AGORA2 Escherichia coli KTE209: Glycerophospholipid metabolism (part 2 of 2)
Organism: Escherichia coli KTE209
204 reactions and 75 genes.

105. isotetradecanoyl-glycerol-3-phosphate O-acyltransferase, EC 2.3.1.15
   Glycerol 3-phosphate + proton + fa1coa,Iso-C14:0 CoA Isotetradecanoyl-CoA → 1-isotetradecanoyl-sn-glycerol 3-phosphate (12-methyl-tridecanoyl, iso-C14) + Coenzyme A  (cytosol)
   Genes: (A15S_RS12630 or WP_001272796.1) or (A15S_RS05605 and A15S_RS17715)

106. isotetradecanoyl-1-acylglycerol-3-phosphate O-acyltransferase, EC 2.3.1.51
   1-isotetradecanoyl-sn-glycerol 3-phosphate (12-methyl-tridecanoyl, iso-C14) + fa1coa,Iso-C14:0 CoA Isotetradecanoyl-CoA → Coenzyme A + proton + 1,2-diisotetradecanoyl-sn-glycerol 3-phosphate (12-methyl-tridecanoyl, iso-C14)  (cytosol)
   Genes: A15S_RS17965 or WP_000965712.1

107. isotetradecanoyl-phosphatidate cytidylyltransferase, EC 2.7.7.41
   CTP + proton + 1,2-diisotetradecanoyl-sn-glycerol 3-phosphate (12-methyl-tridecanoyl, iso-C14) → CDP-1,2-diisotetradecanoylglycerol (12-methyl-tridecanoyl, iso-C14) + Diphosphate  (cytosol)
   Genes: A15S_RS09735 or A15S_RS03960 or WP_000922440.1

108. isotetradecanoyl-CDPdiacylglycerolsn-glycerol-3-phosphate 3-phosphatidyltransferase, EC 2.7.8.5
   CDP-1,2-diisotetradecanoylglycerol (12-methyl-tridecanoyl, iso-C14) + Glycerol 3-phosphate → CMP + proton + Phosphatidylglycerophosphate (12-methyltridecanoyl, iso-C14)  (cytosol)
   Genes: A15S_RS03965 or WP_001160187.1 or A15S_RS01455

109. isotetradecanoyl-Phosphatidylglycerophosphate phosphohydrolase, EC 3.1.3.27
   Water + Phosphatidylglycerophosphate (12-methyltridecanoyl, iso-C14) → Phosphatidylglycerol (12-methyltridecanoyl, iso-C14) + hydrogenphosphate  (cytosol)
   Genes: (A15S_RS08505 or WP_000154049.1) or (A15S_RS04345 or WP_001617571.1)

110. isotetradecanoyl-CDPdiacylglycerol-serine O-phosphatidyltransferase, EC 2.7.8.8
   CDP-1,2-diisotetradecanoylglycerol (12-methyl-tridecanoyl, iso-C14) + L-serine → CMP + proton + Phosphatidylserine (12-methyl-tridecanoyl, iso-C14)  (cytosol)
   Genes: A15S_RS20395

111. isotetradecanoyl-phosphatidylserine decarboxylase, EC 4.1.1.65
   proton + Phosphatidylserine (12-methyl-tridecanoyl, iso-C14) → Carbon dioxide + Phosphatidylethanolamine (12-methyl-tridecanoyl, iso-C14)  (cytosol)
   Genes: A15S_RS11670

112. isopentadecanoyl-glycerol-3-phosphate O-acyltransferase, EC 2.3.1.15
   Glycerol 3-phosphate + proton + fa3coa,Iso-C15:0 CoA Isopentadecanoyl-CoA → 1-isopentadecanoyl-sn-glycerol 3-phosphate (13-methyl-tetradecanoyl, iso-C15) + Coenzyme A  (cytosol)
   Genes: (WP_001272796.1 or A15S_RS12630) or (A15S_RS17715 and A15S_RS05605)

113. isopentadecanoyl-1-acylglycerol-3-phosphate O-acyltransferase, EC 2.3.1.51
   1-isopentadecanoyl-sn-glycerol 3-phosphate (13-methyl-tetradecanoyl, iso-C15) + fa3coa,Iso-C15:0 CoA Isopentadecanoyl-CoA → Coenzyme A + proton + 1,2-diisopentadecanoyl-sn-glycerol 3-phosphate (13-methyl-tetradecanoyl, iso-C15)  (cytosol)
   Genes: WP_000965712.1 or A15S_RS17965

114. isopentadecanoyl-phosphatidate cytidylyltransferase, EC 2.7.7.41
   CTP + proton + 1,2-diisopentadecanoyl-sn-glycerol 3-phosphate (13-methyl-tetradecanoyl, iso-C15) → CDP-1,2-diisopentadecanoylglycerol (13-methyl-tetradecanoyl, iso-C15) + Diphosphate  (cytosol)
   Genes: A15S_RS03960 or WP_000922440.1 or A15S_RS09735

115. isopentadecanoyl-CDPdiacylglycerolsn-glycerol-3-phosphate 3-phosphatidyltransferase, EC 2.7.8.5
   CDP-1,2-diisopentadecanoylglycerol (13-methyl-tetradecanoyl, iso-C15) + Glycerol 3-phosphate → CMP + proton + Phosphatidylglycerophosphate (13-methyltetradecanoyl, iso-C15)  (cytosol)
   Genes: WP_001160187.1 or A15S_RS01455 or A15S_RS03965

116. isopentadecanoyl-Phosphatidylglycerophosphate phosphohydrolase, EC 3.1.3.27
   Water + Phosphatidylglycerophosphate (13-methyltetradecanoyl, iso-C15) → Phosphatidylglycerol (13-methyltetradecanoyl, iso-C15) + hydrogenphosphate  (cytosol)
   Genes: (WP_000154049.1 or A15S_RS08505) or (WP_001617571.1 or A15S_RS04345)

117. isopentadecanoyl-CDPdiacylglycerol-serine O-phosphatidyltransferase, EC 2.7.8.8
   CDP-1,2-diisopentadecanoylglycerol (13-methyl-tetradecanoyl, iso-C15) + L-serine → CMP + proton + Phosphatidylserine (13-methyl-tetradecanoyl, iso-C15)  (cytosol)
   Genes: A15S_RS20395

118. isopentadecanoyl-phosphatidylserine decarboxylase, EC 4.1.1.65
   proton + Phosphatidylserine (13-methyl-tetradecanoyl, iso-C15) → Carbon dioxide + Phosphatidylethanolamine (13-methyl-tetradecanoyl, iso-C15)  (cytosol)
   Genes: A15S_RS11670

119. isohexadecanoyl-glycerol-3-phosphate O-acyltransferase, EC 2.3.1.15
   Glycerol 3-phosphate + proton + fa6coa,Iso-C16:0 CoA Isohexadecanoyl-CoA → 1-isohexadecanoyl-sn-glycerol 3-phosphate (14-methyl-pentadecanoyl, iso-C16) + Coenzyme A  (cytosol)
   Genes: (A15S_RS12630 or WP_001272796.1) or (A15S_RS17715 and A15S_RS05605)

120. isohexadecanoyl-1-acylglycerol-3-phosphate O-acyltransferase, EC 2.3.1.51
   1-isohexadecanoyl-sn-glycerol 3-phosphate (14-methyl-pentadecanoyl, iso-C16) + fa6coa,Iso-C16:0 CoA Isohexadecanoyl-CoA → Coenzyme A + proton + 1,2-diisohexadecanoyl-sn-glycerol 3-phosphate (14-methyl-pentadecanoyl, iso-C16)  (cytosol)
   Genes: WP_000965712.1 or A15S_RS17965

121. isohexadecanoyl-phosphatidate cytidylyltransferase, EC 2.7.7.41
   CTP + proton + 1,2-diisohexadecanoyl-sn-glycerol 3-phosphate (14-methyl-pentadecanoyl, iso-C16) → CDP-1,2-diisohexadecanoylglycerol (14-methyl-pentadecanoyl, iso-C16) + Diphosphate  (cytosol)
   Genes: A15S_RS09735 or A15S_RS03960 or WP_000922440.1

122. isohexadecanoyl-CDPdiacylglycerolsn-glycerol-3-phosphate 3-phosphatidyltransferase, EC 2.7.8.5
   CDP-1,2-diisohexadecanoylglycerol (14-methyl-pentadecanoyl, iso-C16) + Glycerol 3-phosphate → CMP + proton + Phosphatidylglycerophosphate (14-methylpentadecanoyl, iso-C16)  (cytosol)
   Genes: A15S_RS01455 or WP_001160187.1 or A15S_RS03965

123. isohexadecanoyl-Phosphatidylglycerophosphate phosphohydrolase, EC 3.1.3.27
   Water + Phosphatidylglycerophosphate (14-methylpentadecanoyl, iso-C16) → Phosphatidylglycerol (14-methylpentadecanoyl, iso-C16) + hydrogenphosphate  (cytosol)
   Genes: (WP_000154049.1 or A15S_RS08505) or (WP_001617571.1 or A15S_RS04345)

124. isohexadecanoyl-CDPdiacylglycerol-serine O-phosphatidyltransferase, EC 2.7.8.8
   CDP-1,2-diisohexadecanoylglycerol (14-methyl-pentadecanoyl, iso-C16) + L-serine → CMP + proton + Phosphatidylserine (14-methyl-pentadecanoyl, iso-C16)  (cytosol)
   Genes: A15S_RS20395

125. isohexadecanoyl-phosphatidylserine decarboxylase, EC 4.1.1.65
   proton + Phosphatidylserine (14-methyl-pentadecanoyl, iso-C16) → Carbon dioxide + Phosphatidylethanolamine (14-methyl-pentadecanoyl, iso-C16)  (cytosol)
   Genes: A15S_RS11670

126. isoheptadecanoyl-glycerol-3-phosphate O-acyltransferase, EC 2.3.1.15
   Glycerol 3-phosphate + fa11coa, Iso-C17:0 CoA Isoheptadecanoyl-CoA → 1-isoheptadecanoyl-sn-glycerol 3-phosphate (15-methyl-hexadecanoyl, iso-C17) + Coenzyme A  (cytosol)
   Genes: (WP_001272796.1 or A15S_RS12630) or (A15S_RS17715 and A15S_RS05605)

127. isoheptadecanoyl-1-acylglycerol-3-phosphate O-acyltransferase, EC 2.3.1.51
   1-isoheptadecanoyl-sn-glycerol 3-phosphate (15-methyl-hexadecanoyl, iso-C17) + fa11coa, Iso-C17:0 CoA Isoheptadecanoyl-CoA → Coenzyme A + 1,2-diisoheptadecanoyl-sn-glycerol 3-phosphate (15-methyl-hexadecanoyl, iso-C17)  (cytosol)
   Genes: WP_000965712.1 or A15S_RS17965

128. isoheptadecanoyl-phosphatidate cytidylyltransferase, EC 2.7.7.41
   CTP + proton + 1,2-diisoheptadecanoyl-sn-glycerol 3-phosphate (15-methyl-hexadecanoyl, iso-C17) → CDP-1,2-diisoheptadecanoylglycerol (15-methyl-hexadecanoyl, iso-C17) + Diphosphate  (cytosol)
   Genes: A15S_RS09735 or WP_000922440.1 or A15S_RS03960

129. isoheptadecanoyl-CDPdiacylglycerolsn-glycerol-3-phosphate 3-phosphatidyltransferase, EC 2.7.8.5
   CDP-1,2-diisoheptadecanoylglycerol (15-methyl-hexadecanoyl, iso-C17) + Glycerol 3-phosphate → CMP + proton + Phosphatidylglycerophosphate (15-methyl-hexadecanoyl, iso-C17)  (cytosol)
   Genes: A15S_RS01455 or WP_001160187.1 or A15S_RS03965

130. isoheptadecanoyl-Phosphatidylglycerophosphate phosphohydrolase, EC 3.1.3.27
   Water + Phosphatidylglycerophosphate (15-methyl-hexadecanoyl, iso-C17) → Phosphatidylglycerol (15-methyl-hexadecanoyl, iso-C17) + hydrogenphosphate  (cytosol)
   Genes: (WP_000154049.1 or A15S_RS08505) or (WP_001617571.1 or A15S_RS04345)

131. isoheptadecanoyl-CDPdiacylglycerol-serine O-phosphatidyltransferase, EC 2.7.8.8
   CDP-1,2-diisoheptadecanoylglycerol (15-methyl-hexadecanoyl, iso-C17) + L-serine → CMP + proton + Phosphatidylserine (15-methyl-hexadecanoyl, iso-C17)  (cytosol)
   Genes: A15S_RS20395

132. isoheptadecanoyl-phosphatidylserine decarboxylase, EC 4.1.1.65
   proton + Phosphatidylserine (15-methyl-hexadecanoyl, iso-C17) → Carbon dioxide + Phosphatidylethanolamine (15-methyl-hexadecanoyl, iso-C17)  (cytosol)
   Genes: A15S_RS11670

133. Glycerol-3-Phosphate Dehydrogenase (NAD), EC 1.1.1.94
   Glycerol 3-phosphate + Nicotinamide adenine dinucleotide ⇌ Dihydroxyacetone phosphate + proton + Nicotinamide adenine dinucleotide - reduced  (cytosol)
   Genes: A15S_RS14995 or A15S_RS14995

134. Alkaline Phosphatase, EC 3.1.3.1
   Dihydroxyacetone phosphate + Water → glycerone + hydrogenphosphate  (cytosol)
   Genes: (WP_001304842.1 or A15S_RS08670) or WP_000114254.1

135. Acyl-CoA:glycerone-phosphate O-acyltransferase
   Acyl coenzyme A + Dihydroxyacetone phosphate ⇌ 1-acylglycerone 3-phosphate(2-) + Coenzyme A + proton  (cytosol)
   Genes: A15S_RS12805 or WP_001122785.1

136. glycerol-3-phosphate dehydrogenase (NADP), EC 1.1.1.94
   Glycerol 3-phosphate + Nicotinamide adenine dinucleotide phosphate → Dihydroxyacetone phosphate + proton + Nicotinamide adenine dinucleotide phosphate - reduced  (cytosol)
   Genes: A15S_RS14995 or A15S_RS14995

137. glycerol-3-phosphate dehydrogenase (ubiquinone-8), EC 1.1.99.5
   Glycerol 3-phosphate + Ubiquinone-8 → Dihydroxyacetone phosphate + Ubiquinol-8  (cytosol)
   Genes: WP_000448156.1

138. glycerol-3-phosphate dehydrogenase (menaquinone-8), EC 1.1.99.5
   Glycerol 3-phosphate + Menaquinone 8 → Dihydroxyacetone phosphate + Menaquinol 8  (cytosol)
   Genes: A15S_RS15975 or ((WP_001209933.1 or A15S_RS22145) and A15S_RS22150)

139. glycerol-3-phosphate dehydrogenase (demethylmenaquinone-8), EC 1.1.99.5
   2-Demethylmenaquinone 8 + Glycerol 3-phosphate → 2-Demethylmenaquinol 8 + Dihydroxyacetone phosphate  (cytosol)
   Genes: A15S_RS15975 or ((A15S_RS22145 or WP_001209933.1) and A15S_RS22150)

140. glycerol 3 phosphate dehydrogenase FAD irreversible
   Flavin adenine dinucleotide oxidized + Glycerol 3-phosphate → Dihydroxyacetone phosphate + Flavin adenine dinucleotide reduced  (cytosol)
   Genes: (WP_001209933.1 or A15S_RS22145) or A15S_RS15975 or A15S_RS22150 or WP_000448156.1

141. Phosphatidylserine syntase (n-C14:0), EC 2.7.8.8
   CDP-1,2-ditetradecanoylglycerol + L-serine → CMP + proton + phosphatidylserine (ditetradecanoyl, n-C14:0)  (cytosol)
   Genes: A15S_RS20395

142. Phosphatidylserine decarboxylase (n-C14:0), EC 4.1.1.65
   proton + phosphatidylserine (ditetradecanoyl, n-C14:0) → Carbon dioxide + phosphatidylethanolamine (ditetradecanoyl, n-C14:0)  (cytosol)
   Genes: A15S_RS11670

143. N-Acyl-L-amino-acid amidohydrolase
   N-Acyl-L-amino acid + Water ⇌ R total + proton + L-2-Amino acid  (cytosol)
   Genes: WP_001277797.1

144. 6-carboxyhexanoate-CoA ligase, EC 6.2.1.14
   ATP + Coenzyme A + Pimelate → AMP + Pimeloyl-CoA + Diphosphate  (cytosol)

145. diacylglycerol kinase (n-C12:0), EC 2.7.1.107
   1,2-Diacyl-sn-glycerol (didodecanoyl, n-C12:0) + ATP → ADP + proton + 1,2-didodecanoyl-sn-glycerol 3-phosphate  (cytosol)
   Genes: A15S_RS12625 or WP_000002907.1

146. diacylglycerol kinase (n-C14:0), EC 2.7.1.107
   1,2-Diacyl-sn-glycerol (ditetradecanoyl, n-C14:0) + ATP → ADP + proton + 1,2-ditetradecanoyl-sn-glycerol 3-phosphate  (cytosol)
   Genes: A15S_RS12625 or WP_000002907.1

147. diacylglycerol kinase (n-C14:1), EC 2.7.1.107
   1,2-Diacyl-sn-glycerol (ditetradec-7-enoyl, n-C14:1) + ATP → ADP + proton + 1,2-ditetradec-7-enoyl-sn-glycerol 3-phosphate  (cytosol)
   Genes: WP_000002907.1 or A15S_RS12625

148. diacylglycerol kinase (n-C16:0), EC 2.7.1.107
   1,2-Diacyl-sn-glycerol (dihexadecanoyl, n-C16:0) + ATP → ADP + proton + 1,2-dihexadecanoyl-sn-glycerol 3-phosphate  (cytosol)
   Genes: WP_000002907.1 or A15S_RS12625

149. diacylglycerol kinase (n-C16:1), EC 2.7.1.107
   1,2-Diacyl-sn-glycerol (dihexadec-9-enoyl, n-C16:1) + ATP → ADP + proton + 1,2-dihexadec-9-enoyl-sn-glycerol 3-phosphate  (cytosol)
   Genes: WP_000002907.1 or A15S_RS12625

150. diacylglycerol kinase (n-C18:0), EC 2.7.1.107
   1,2-Diacyl-sn-glycerol (dioctadecanoyl, n-C18:0) + ATP → ADP + proton + 1,2-dioctadecanoyl-sn-glycerol 3-phosphate  (cytosol)
   Genes: WP_000002907.1 or A15S_RS12625

151. diacylglycerol kinase (n-C18:1), EC 2.7.1.107
   1,2-Diacyl-sn-glycerol (dioctadec-11-enoyl, n-C18:1) + ATP → ADP + proton + 1,2-dioctadec-11-enoyl-sn-glycerol 3-phosphate  (cytosol)
   Genes: WP_000002907.1 or A15S_RS12625

152. Ethanolamine-Phosphate Cytidylyltransferase, EC 2.7.7.14
   (2-Aminoethyl)phosphonate + CTP + proton → CMP-2-aminoethylphosphonate + Diphosphate  (cytosol)
   Genes: A15S_RS07605

153. Glycerophosphodiester Phosphodiesterase (Glycerophosphocholine), EC 3.1.4.2, 3.1.4.46
   sn-Glycero-3-phosphocholine + Water → Choline + Glycerol 3-phosphate + proton  (cytosol)
   Genes: (WP_000779093.1 or WP_000073572.1 or A15S_RS15825) or A15S_RS22160

154. Choline dehydrogenase (NADP)
   Choline + Nicotinamide adenine dinucleotide phosphate ⇌ betaine aldehyde + proton + Nicotinamide adenine dinucleotide phosphate - reduced  (cytosol)
   Genes: WP_000737369.1 or A15S_RS04530 or A15S_RS15090 or A15S_RS08850 or A15S_RS03640 or A15S_RS11135 or A15S_RS07435 or A15S_RS13490 or WP_000234746.1 or WP_001528388.1

155. Phosphatidylcholine:Sterol O-Acyltransferase, EC 2.3.1.43
   cholesterol + Phosphatidylcholine → lysophosphatidylcholine + cholesterol ester  (cytosol)
   Genes: WP_000638120.1 or A15S_RS07030 or WP_000524962.1

156. Lysolecithin 2,3-acylmutase
   2-Acyl-Sn-Glycero-3-Phosphocholine ⇌ lysophosphatidylcholine  (cytosol)
   Genes: WP_000071137.1 or A15S_RS17190

157. anteisoheptadecanoyl-Diacylglycerol kinase, EC 2.7.1.107
   1,2-Dianteisoheptadecanoyl-sn-glycerol + ATP → ADP + proton + 1,2-dianteisoheptadecanoyl-sn-glycerol 3-phosphate (14-methyl-hexadecanoyl, anteiso-C17)  (cytosol)
   Genes: WP_000002907.1 or A15S_RS12625

158. anteisopentadecanoyl-Diacylglycerol kinase, EC 2.7.1.107
   1,2-Dianteisopentadecanoyl-sn-glycerol + ATP → ADP + proton + 1,2-dianteisopentadecanoyl-sn-glycerol 3-phosphate (12-methyl-tetradecanoyl, anteiso-C15)  (cytosol)
   Genes: WP_000002907.1 or A15S_RS12625

159. isoheptadecanoyl-Diacylglycerol kinase, EC 2.7.1.107
   1,2-Diisoheptadecanoyl-sn-glycerol + ATP → ADP + proton + 1,2-diisoheptadecanoyl-sn-glycerol 3-phosphate (15-methyl-hexadecanoyl, iso-C17)  (cytosol)
   Genes: WP_000002907.1 or A15S_RS12625

160. isohexadecanoyl-Diacylglycerol kinase, EC 2.7.1.107
   1,2-Diisohexadecanoyl-sn-glycerol + ATP → ADP + proton + 1,2-diisohexadecanoyl-sn-glycerol 3-phosphate (14-methyl-pentadecanoyl, iso-C16)  (cytosol)
   Genes: WP_000002907.1 or A15S_RS12625

161. isopentadecanoyl-Diacylglycerol kinase, EC 2.7.1.107
   1,2-Diisopentadecanoyl-sn-glycerol + ATP → ADP + proton + 1,2-diisopentadecanoyl-sn-glycerol 3-phosphate (13-methyl-tetradecanoyl, iso-C15)  (cytosol)
   Genes: WP_000002907.1 or A15S_RS12625

162. isotetradecanoyl-Diacylglycerol kinase, EC 2.7.1.107
   1,2-Diisotetradecanoyl-sn-glycerol + ATP → ADP + proton + 1,2-diisotetradecanoyl-sn-glycerol 3-phosphate (12-methyl-tridecanoyl, iso-C14)  (cytosol)
   Genes: A15S_RS12625 or WP_000002907.1

163. Lysophospholipase L1 (2-acylglycerophosphoethanolamine, n-C12:0), EC 3.1.1.5
   1-Acyl-sn-glycero-3-phosphoethanolamine (n-C12:0) + Water → laurate + sn-Glycero-3-phosphoethanolamine + proton  (cytosol)
   Genes: WP_000487654.1 or A15S_RS13850

164. Glycerophosphodiester phosphodiesterase (Glycerophosphoethanolamine), EC 3.1.4.46
   sn-Glycero-3-phosphoethanolamine + Water → Ethanolamine + Glycerol 3-phosphate + proton  (cytosol)
   Genes: (A15S_RS15825 or WP_000073572.1 or WP_000779093.1) or A15S_RS22160

165. Lysophospholipase L1 (2-acylglycerophosphoethanolamine, n-C14:0), EC 3.1.1.5
   1-Acyl-sn-glycero-3-phosphoethanolamine (n-C14:0) + Water → sn-Glycero-3-phosphoethanolamine + proton + tetradecanoate (n-C14:0)  (cytosol)
   Genes: WP_000487654.1 or A15S_RS13850

166. Lysophospholipase L1 (2-acylglycerophosphoethanolamine, n-C14:1), EC 3.1.1.5
   1-Acyl-sn-glycero-3-phosphoethanolamine (n-C14:1) + Water → sn-Glycero-3-phosphoethanolamine + proton + tetradecenoate (n-C14:1)  (cytosol)
   Genes: WP_000487654.1 or A15S_RS13850

167. Lysophospholipase L1 (2-acylglycerophosphoethanolamine, n-C16:0), EC 3.1.1.5
   1-Acyl-sn-glycero-3-phosphoethanolamine (n-C16:0) + Water → sn-Glycero-3-phosphoethanolamine + proton + Hexadecanoate (n-C16:0)  (cytosol)
   Genes: WP_000487654.1 or A15S_RS13850

168. Lysophospholipase L1 (2-acylglycerophosphoethanolamine, n-C16:1), EC 3.1.1.5
   1-Acyl-sn-glycero-3-phosphoethanolamine (n-C16:1) + Water → sn-Glycero-3-phosphoethanolamine + proton + Hexadecenoate (n-C16:1)  (cytosol)
   Genes: WP_000487654.1 or A15S_RS13850

169. Lysophospholipase L1 (2-acylglycerophosphoethanolamine, n-C18:0), EC 3.1.1.5
   1-Acyl-sn-glycero-3-phosphoethanolamine (n-C18:0) + Water → sn-Glycero-3-phosphoethanolamine + proton + octadecanoate (n-C18:0)  (cytosol)
   Genes: A15S_RS13850 or WP_000487654.1

170. Lysophospholipase L1 (2-acylglycerophosphoethanolamine, n-C18:1), EC 3.1.1.5
   1-Acyl-sn-glycero-3-phosphoethanolamine (n-C18:1) + Water → sn-Glycero-3-phosphoethanolamine + proton + octadecenoate (n-C18:1)  (cytosol)
   Genes: WP_000487654.1 or A15S_RS13850

171. Lysophospholipase L1 (2-acylglycerophosphoglycerol, n-C12:0), EC 3.1.1.5
   1-Acyl-sn-glycero-3-phosphoglycerol (n-C12:0) + Water → laurate + Glycerophosphoglycerol + proton  (cytosol)
   Genes: A15S_RS13850 or WP_000487654.1

172. Glycerophosphodiester phosphodiesterase (Glycerophosphoglycerol), EC 3.1.4.46
   Glycerophosphoglycerol + Water → Glycerol 3-phosphate + Glycerol + proton  (cytosol)
   Genes: (WP_000779093.1 or WP_000073572.1 or A15S_RS15825) or A15S_RS22160

173. Lysophospholipase L1 (2-acylglycerophosphoglycerol, n-C14:0), EC 3.1.1.5
   1-Acyl-sn-glycero-3-phosphoglycerol (n-C14:0) + Water → Glycerophosphoglycerol + proton + tetradecanoate (n-C14:0)  (cytosol)
   Genes: A15S_RS13850 or WP_000487654.1

174. Lysophospholipase L1 (2-acylglycerophosphoglycerol, n-C14:1), EC 3.1.1.5
   1-Acyl-sn-glycero-3-phosphoglycerol (n-C14:1) + Water → Glycerophosphoglycerol + proton + tetradecenoate (n-C14:1)  (cytosol)
   Genes: WP_000487654.1 or A15S_RS13850

175. Lysophospholipase L1 (2-acylglycerophosphoglycerol, n-C16:0), EC 3.1.1.5
   1-Acyl-sn-glycero-3-phosphoglycerol (n-C16:0) + Water → Glycerophosphoglycerol + proton + Hexadecanoate (n-C16:0)  (cytosol)
   Genes: WP_000487654.1 or A15S_RS13850

176. Lysophospholipase L1 (2-acylglycerophosphoglycerol, n-C16:1), EC 3.1.1.5
   1-Acyl-sn-glycero-3-phosphoglycerol (n-C16:1) + Water → Glycerophosphoglycerol + proton + Hexadecenoate (n-C16:1)  (cytosol)
   Genes: A15S_RS13850 or WP_000487654.1

177. Lysophospholipase L1 (2-acylglycerophosphoglycerol, n-C18:0), EC 3.1.1.5
   1-Acyl-sn-glycero-3-phosphoglycerol (n-C18:0) + Water → Glycerophosphoglycerol + proton + octadecanoate (n-C18:0)  (cytosol)
   Genes: WP_000487654.1 or A15S_RS13850

178. Lysophospholipase L1 (2-acylglycerophosphoglycerol, n-C18:1), EC 3.1.1.5
   1-Acyl-sn-glycero-3-phosphoglycerol (n-C18:1) + Water → Glycerophosphoglycerol + proton + octadecenoate (n-C18:1)  (cytosol)
   Genes: WP_000487654.1 or A15S_RS13850

179. Lysophospholipase L2 (2-acylglycerophosphotidate, n-C12:0), EC 3.1.1.5
   2-dodecanoyl-sn-glycerol 3-phosphate + Water → laurate + Glycerol 3-phosphate + 2 proton  (cytosol)
   Genes: A15S_RS13850 or WP_000487654.1

180. Lysophospholipase L2 (2-acylglycerophosphotidate, n-C14:0), EC 3.1.1.5
   2-tetradecanoyl-sn-glycerol 3-phosphate + Water → Glycerol 3-phosphate + 2 proton + tetradecanoate (n-C14:0)  (cytosol)
   Genes: A15S_RS13850 or WP_000487654.1

181. Lysophospholipase L2 (2-acylglycerophosphotidate, n-C14:1), EC 3.1.1.5
   2-tetradec-7-enoyl-sn-glycerol 3-phosphate + Water → Glycerol 3-phosphate + 2 proton + tetradecenoate (n-C14:1)  (cytosol)
   Genes: WP_000487654.1 or A15S_RS13850

182. Lysophospholipase L2 (2-acylglycerophosphotidate, n-C16:0), EC 3.1.1.5
   2-hexadecanoyl-sn-glycerol 3-phosphate + Water → Glycerol 3-phosphate + 2 proton + Hexadecanoate (n-C16:0)  (cytosol)
   Genes: A15S_RS13850 or WP_000487654.1

183. Lysophospholipase L2 (2-acylglycerophosphotidate, n-C16:1), EC 3.1.1.5
   2-hexadec-9-enoyl-sn-glycerol 3-phosphate + Water → Glycerol 3-phosphate + 2 proton + Hexadecenoate (n-C16:1)  (cytosol)
   Genes: A15S_RS13850 or WP_000487654.1

184. Lysophospholipase L2 (2-acylglycerophosphotidate, n-C18:0), EC 3.1.1.5
   2-octadecanoyl-sn-glycerol 3-phosphate + Water → Glycerol 3-phosphate + 2 proton + octadecanoate (n-C18:0)  (cytosol)
   Genes: A15S_RS13850 or WP_000487654.1

185. Lysophospholipase L2 (2-acylglycerophosphotidate, n-C18:1), EC 3.1.1.5
   2-octadec-11-enoyl-sn-glycerol 3-phosphate + Water → Glycerol 3-phosphate + 2 proton + octadecenoate (n-C18:1)  (cytosol)
   Genes: WP_000487654.1 or A15S_RS13850

186. Lysophospholipase L2 (2-acylglycerophosphoethanolamine, n-C12:0), EC 3.1.1.5
   2-Acyl-sn-glycero-3-phosphoethanolamine (n-C12:0) + Water → laurate + sn-Glycero-3-phosphoethanolamine + proton  (cytosol)
   Genes: A15S_RS13850 or WP_000487654.1

187. Lysophospholipase L2 (2-acylglycerophosphoethanolamine, n-C14:0), EC 3.1.1.5
   2-Acyl-sn-glycero-3-phosphoethanolamine (n-C14:0) + Water → sn-Glycero-3-phosphoethanolamine + proton + tetradecanoate (n-C14:0)  (cytosol)
   Genes: A15S_RS13850 or WP_000487654.1

188. Lysophospholipase L2 (2-acylglycerophosphoethanolamine, n-C14:1), EC 3.1.1.5
   2-Acyl-sn-glycero-3-phosphoethanolamine (n-C14:1) + Water → sn-Glycero-3-phosphoethanolamine + proton + tetradecenoate (n-C14:1)  (cytosol)
   Genes: A15S_RS13850 or WP_000487654.1

189. Lysophospholipase L2 (2-acylglycerophosphoethanolamine, n-C16:0), EC 3.1.1.5
   2-Acyl-sn-glycero-3-phosphoethanolamine (n-C16:0) + Water → sn-Glycero-3-phosphoethanolamine + proton + Hexadecanoate (n-C16:0)  (cytosol)
   Genes: A15S_RS13850 or WP_000487654.1

190. Lysophospholipase L2 (2-acylglycerophosphoethanolamine, n-C16:1), EC 3.1.1.5
   2-Acyl-sn-glycero-3-phosphoethanolamine (n-C16:1) + Water → sn-Glycero-3-phosphoethanolamine + proton + Hexadecenoate (n-C16:1)  (cytosol)
   Genes: WP_000487654.1 or A15S_RS13850

191. Lysophospholipase L2 (2-acylglycerophosphoethanolamine, n-C18:0), EC 3.1.1.5
   2-Acyl-sn-glycero-3-phosphoethanolamine (n-C18:0) + Water → sn-Glycero-3-phosphoethanolamine + proton + octadecanoate (n-C18:0)  (cytosol)
   Genes: A15S_RS13850 or WP_000487654.1

192. Lysophospholipase L2 (2-acylglycerophosphoethanolamine, n-C18:1), EC 3.1.1.5
   2-Acyl-sn-glycero-3-phosphoethanolamine (n-C18:1) + Water → sn-Glycero-3-phosphoethanolamine + proton + octadecenoate (n-C18:1)  (cytosol)
   Genes: WP_000487654.1 or A15S_RS13850

193. Lysophospholipase L2 (2-acylglycerophosphoglycerol, n-C12:0), EC 3.1.1.5
   2-Acyl-sn-glycero-3-phosphoglycerol (n-C12:0) + Water → laurate + Glycerophosphoglycerol + proton  (cytosol)
   Genes: WP_000487654.1 or A15S_RS13850

194. Lysophospholipase L2 (2-acylglycerophosphoglycerol, n-C14:0), EC 3.1.1.5
   2-Acyl-sn-glycero-3-phosphoglycerol (n-C14:0) + Water → Glycerophosphoglycerol + proton + tetradecanoate (n-C14:0)  (cytosol)
   Genes: WP_000487654.1 or A15S_RS13850

195. Lysophospholipase L2 (2-acylglycerophosphoglycerol, n-C14:1), EC 3.1.1.5
   2-Acyl-sn-glycero-3-phosphoglycerol (n-C14:1) + Water → Glycerophosphoglycerol + proton + tetradecenoate (n-C14:1)  (cytosol)
   Genes: A15S_RS13850 or WP_000487654.1

196. Lysophospholipase L2 (2-acylglycerophosphoglycerol, n-C16:0), EC 3.1.1.5
   2-Acyl-sn-glycero-3-phosphoglycerol (n-C16:0) + Water → Glycerophosphoglycerol + proton + Hexadecanoate (n-C16:0)  (cytosol)
   Genes: WP_000487654.1 or A15S_RS13850

197. Lysophospholipase L2 (2-acylglycerophosphoglycerol, n-C16:1), EC 3.1.1.5
   2-Acyl-sn-glycero-3-phosphoglycerol (n-C16:1) + Water → Glycerophosphoglycerol + proton + Hexadecenoate (n-C16:1)  (cytosol)
   Genes: A15S_RS13850 or WP_000487654.1

198. Lysophospholipase L2 (2-acylglycerophosphoglycerol, n-C18:0), EC 3.1.1.5
   2-Acyl-sn-glycero-3-phosphoglycerol (n-C18:0) + Water → Glycerophosphoglycerol + proton + octadecanoate (n-C18:0)  (cytosol)
   Genes: A15S_RS13850 or WP_000487654.1

199. Lysophospholipase L2 (2-acylglycerophosphoglycerol, n-C18:1), EC 3.1.1.5
   2-Acyl-sn-glycero-3-phosphoglycerol (n-C18:1) + Water → Glycerophosphoglycerol + proton + octadecenoate (n-C18:1)  (cytosol)
   Genes: WP_000487654.1 or A15S_RS13850

200. Serine-phosphoethanolamine ethanolaminephosphohydrolase
   Water + Serine phosphoethanolamine ⇌ O-phosphonatoethanaminium(1-) + proton + L-serine  (cytosol)
   Genes: A15S_RS17865

201. Phosphoethanolamine Cytidyltransferase, EC 2.7.7.14
   CTP + O-phosphonatoethanaminium(1-) + proton → CDP-ethanolamine(1-) + Diphosphate  (cytosol)
   Genes: A15S_RS07605

202. Alkyl Acylglycerol Phosphoethanolamine Transferase
   1-alkyl 2-acylglycerol + CDP-ethanolamine(1-) + proton → 1-alkyl 2-acylglycerol 3-phosphoethanolamine + CMP + Water  (cytosol)
   Genes: WP_000964134.1 or A15S_RS10190

203. S-Adenosyl-L-Methionine:Ethanolamine-Phosphate N-Methyltransferase, EC 2.1.1.103
   S-Adenosyl-L-methionine + O-phosphonatoethanaminium(1-) ⇌ N-methylethanolaminium phosphate(1-) + S-Adenosyl-L-homocysteine + proton  (cytosol)
   Genes: WP_000139093.1

204. CTP:N-methylethanolamine-phosphate cytidylyltransferase
   N-methylethanolaminium phosphate(1-) + CTP + proton ⇌ CDP-N-methylethanolamine + Diphosphate  (cytosol)
   Genes: WP_000246149.1 or A15S_RS19785